GCA_036503815.1 (dienerlab/2026_strain_course): 2-hydroxypenta-2,4-dienoate degradation
Organism: an organism or community that the file does not name
10 reactions and 6 genes.

1. acetaldehyde:NAD+ oxidoreductase (CoA-acetylating) (rxn00171_c0), EC 1.2.1.10
   NAD + CoA + Acetaldehyde <=> H+ + NADH + Acetyl-CoA  (cytosol)
   Genes: AP027764_1_1362 or AP027764_1_2605 or AP027764_1_3460

2. 4-hydroxy-2-oxopentanoate pyruvate-lyase (acetaldehyde-forming) (rxn00540_c0), EC 4.1.3.39
   Pyruvate + Acetaldehyde <=> 4-Hydroxy-2-oxovalerate  (cytosol)
   Genes: AP027764_1_1548 or AP027764_1_3459

3. butanal:NAD+ oxidoreductase (CoA-acylating) (rxn00869_c0), EC 1.2.1.10
   NAD + CoA + Butanal <=> H+ + NADH + Butyryl-CoA  (cytosol)
   Genes: AP027764_1_1362 or AP027764_1_2605 or AP027764_1_3460

4. 2-oxopent-4-enoate hydratase (rxn01893_c0), EC 4.2.1.80
   H2O + Oxopent-4-enoate => 4-Hydroxy-2-oxovalerate  (cytosol)
   Genes: AP027764_1_3461

5. 4-Carboxy-4-hydroxy-2-oxoadipate hydro-lyase (rxn03272_c0), EC 4.2.1.80
   4-Carboxy-4-hydroxy-2-oxoadipate <=> H2O + 4-Carboxy-2-oxo-3-hexenedioate  (cytosol)
   Genes: AP027764_1_3461

6. rxn03609 (rxn03609_c0), EC 4.2.1.80
   H2O + 2-Oxohex-trans-4-enoate <=> 4-Hydroxy-2-oxohexanoate  (cytosol)
   Genes: AP027764_1_3461

7. 4-hydroxy-2-oxopentanoate aldolase(p-xylene) (rxn03610_c0), EC 4.1.3.39
   Pyruvate + Propanal <=> 4-Hydroxy-2-oxohexanoate  (cytosol)
   Genes: AP027764_1_1548 or AP027764_1_3459

8. 4-Hydroxy-2-oxohexanoate hydro-lyase (rxn04095_c0), EC 4.2.1.80
   H2O + 2-Hydroxy-cis-hex-2,4-dienoate => 4-Hydroxy-2-oxohexanoate  (cytosol)
   Genes: AP027764_1_3461

9. 4-oxalmesaconate hydratase (rxn12708_c0), EC 4.2.1.80
   H2O + 4-Carboxy-2-hydroxyhexa-2,4-dienedioate <=> 4-oxalcitromalate  (cytosol)
   Genes: AP027764_1_3461

10. 2-keto-4-pentenoate (vinylpyruvate)hydratase (rxn17400_c0), EC 4.2.1.80
   H2O + 2-keto-4-pentenoate => 4-Hydroxy-2-oxovalerate  (cytosol)
   Genes: AP027764_1_3461

Genes: AP027764_1_1362, AP027764_1_2605, AP027764_1_3460, AP027764_1_1548, AP027764_1_3459, AP027764_1_3461